Anaplerotic Reactions in an organism or community that the file does not name
Subsystem of E. coli iJR904 (bioasp/meneco-pp), a genome-scale metabolic model of an organism or community that the file does not name. It holds 6 reactions.
The model file names no subsystems; reactions are grouped by the subsystem or pathway that their identifiers have in BiGG, VMH, KEGG or MetaCyc, so a group may be only a fragment of its pathway.

reaction | equation | compartment | EC | gene rule | PMID
ICL: Isocitrate lyase | Isocitrate => Succinate + Glyoxylate | cytosol | 4.1.3.1 | - | -
MALS: Malate synthase | Acetyl-CoA + Glyoxylate + H2O => H+ + mal-L + Coenzyme A | cytosol | 2.3.3.9 | - | -
ME1: Malic enzyme (NAD) | mal-L + Nicotinamide adenine dinucleotide => Pyruvate + CO2 + Nicotinamide adenine dinucleotide - reduced | cytosol | 1.1.1.38, 1.1.1.39 | - | -
PPA: Inorganic diphosphatase | H2O + Diphosphate => H+ + 2 Phosphate | cytosol | 3.6.1.1 | - | -
PPA2: Inorganic triphosphatase | H2O + Inorganic triphosphate => H+ + Diphosphate + Phosphate | cytosol | 3.6.1.25 | - | -
PPCK: Phosphoenolpyruvate carboxykinase | ATP C10H12N5O13P3 + Oxaloacetate => CO2 + ADP C10H12N5O10P2 + Phosphoenolpyruvate | cytosol | 4.1.1.49 | - | -